1,3-propanediol biosynthesis (engineered) in an organism or community that the file does not name
Subsystem of Generated by homology with MetaCyc database (JunGeng/Microbiota-D3), a genome-scale metabolic model of an organism or community that the file does not name. It holds 4 reactions and 5 genes.

1. glucokinase;alpha-D-glucopyranose 6-kinase;ATP:D-glucose 6-phosphotransferase;hexokinase (GLUCOKIN-RXN), EC 2.7.1.1, 2.7.1.2
   ATP + D-Glucose -> ADP + D-glucose-6-phosphate + H+  (system)
   Genes: WP_008117176.1

2. phosphohexose isomerase;phosphoglucose isomerase;glucose-6-phosphate isomerase;Glucose-6-phosphate isomerase;glucose 6-phosphate isomerase (PGLUCISOM-RXN), EC 5.3.1.9
   D-glucose-6-phosphate <-> beta-D-fructofuranose 6-phosphate  (system)
   Genes: WP_008120866.1

3. 6-phosphofructokinase;6-phosphofructose kinase (6PFRUCTPHOS-RXN), EC 2.7.1.11
   ATP + beta-D-fructofuranose 6-phosphate -> ADP + beta-D-fructose 1,6-bisphosphate + H+  (system)
   Genes: WP_022361225.1 or WP_022362298.1

4. fructose-bisphosphate aldolase;fructose-1,6-bisphosphate aldolase;D-fructose-1,6-bisphosphate D-glyceraldehyde-3-phosphate-lyase (glycerone-phosphate-forming);fructose bisphosphate aldolase;D-fructose 1,6-bisphosphate aldolase (F16ALDOLASE-RXN), EC 4.1.2.13
   beta-D-fructose 1,6-bisphosphate <-> glycerone phosphate + D-glyceraldehyde 3-phosphate  (system)
   Genes: WP_022362367.1

Genes: WP_008117176.1, WP_022362367.1, WP_022361225.1, WP_022362298.1, WP_008120866.1